One subsystem of SF_539_Zielinski_2017_core (PhysiCelldFBA/dfba_sbml_models), a genome-scale metabolic model of Homo sapiens: 12 reactions.
The model file names no subsystems; reactions are grouped by the subsystem or pathway that their identifiers have in BiGG, VMH, KEGG or MetaCyc, so a group may be only a fragment of its pathway.

- ADP [cytosol] <=> ADP [peroxisome]. ADP transporter, peroxisomal, no gene assigned.
- ATP [cytosol] <=> ATP [peroxisome]. ATP transporter, peroxisomal, no gene assigned.
- CO2 [cytosol] <=> CO2 [peroxisome]. CO2 peroxisomal transport, no gene assigned.
- CoA [cytosol] <=> CoA [peroxisome]. coenzyme A transport, peroxisomal, no gene assigned.
- Farnesyl diphosphate [peroxisome] <=> Farnesyl diphosphate [endoplasmic reticulum]. lipid, flip-flop intracellular transport, no gene assigned.
- H2O [cytosol] <=> H2O [peroxisome]. H2O transport, peroxisomal, no gene assigned.
- Hydroxymethylglutaryl-CoA [cytosol] <=> Hydroxymethylglutaryl-CoA [peroxisome]. Hydroxymethylglutaryl-CoA reversible peroxisomal transport, no gene assigned.
- H+ [cytosol] <=> H+ [peroxisome]. H transporter, peroxisome, no gene assigned.
- NADPH [cytosol] => NADPH [peroxisome]. NADPH transporter, peroxisome, no gene assigned.
- NADP+ [peroxisome] => NADP+ [cytosol]. NADP transporter, peroxisome, no gene assigned.
- O2 [cytosol] <=> O2 [peroxisome]. O2  transport, peroxisomal, no gene assigned.
- Diphosphate [cytosol] <=> Diphosphate [peroxisome]. Diphosphate transporter, peroxisome, no gene assigned.

Subsystem: Transport, Peroxisomal